One subsystem of ArabidopsisCoreModel (emilpaulitz/PCM), a genome-scale metabolic model of an organism or community that the file does not name: 3 reactions and 6 genes.

reaction | equation | compartment | EC | gene rule | PMID
(S)-1-pyrroline-5-carboxylate:NAD+ oxidoreductase | 2 H2O + NAD+ + 1-Pyrroline-5-carboxylate -> H+ + L-Glutamate + NADH | chloroplast | 1.2.1.88 | At5g62530 | -
L-Aspartic acid:oxygen oxidoreductase (deaminating) | H2O + O2 + L-Aspartate -> Oxaloacetate + Ammonia + Hydrogen peroxide | chloroplast | 1.4.3.16 | At5g14760 | -
Asp aminotransferase | Oxaloacetate + L-Alanine <-> Pyruvate + L-Aspartate | chloroplast | 2.6.1.12 | At2g22250 or At4g31990 or At5g11520 or At5g19550 | -

Subsystem: Alanine, aspartate and glutamate metabolism